Pathway: Metabolic pathways - Pseudomonas sp. NS1(2017) (part 6 of 9)
KEGG pathway psns01100
Organism: Pseudomonas sp. NS1(2017) (Prokaryotes > Bacteria > other Gammaproteobacteria > Pseudomonas)
Genes are placed on KEGG's reference pathway by orthology. The organism may not use every step.
Only part of this genome's gene assignments is listed here.

[Further reactions]
3-Oxo-OPC4-CoA <=> (+)-7-Isojasmonic acid CoA. (+)-7-Isojasmonic acid CoA + Acetyl-CoA <=> CoA + 3-Oxo-OPC4-CoA (R07899, EC 2.3.1.16). Catalysed by acetyl-CoA acyltransferase: fadA, CI807_27685.
(R)-3-Hydroxybutanoyl-CoA <=> Crotonoyl-CoA. (R)-3-Hydroxybutanoyl-CoA <=> Crotonoyl-CoA + H2O (R03027, EC 4.2.1.55). Catalysed by 3-hydroxybutyryl-CoA dehydratase: CI807_30440.
(2S)-Ethylmalonyl-CoA <=> (2R)-Ethylmalonyl-CoA (R09979, EC 5.1.99.1). Catalysed by methylmalonyl-CoA/ethylmalonyl-CoA epimerase: CI807_21360.
2-Oxoglutarate <=> L-Glutamate. L-Glutamate + NADP+ + H2O <=> 2-Oxoglutarate + Ammonia + NADPH + H+ (R00248, EC 1.4.1.13, 1.4.1.4). Catalysed by glutamate dehydrogenase (NADP+): CI807_02065; glutamate synthase (NADPH) large chain: CI807_08775; glutamate synthase (NADPH) small chain: CI807_08780.
D-Erythrose 4-phosphate + Glycerone phosphate <=> Sedoheptulose 1,7-bisphosphate. Sedoheptulose 1,7-bisphosphate <=> Glycerone phosphate + D-Erythrose 4-phosphate (R01829, EC 4.1.2.13). Catalysed by fructose-bisphosphate aldolase, class II: fba.
5'-Methylthioadenosine <=> S-Methyl-5-thio-D-ribose 1-phosphate. 5'-Methylthioadenosine + Orthophosphate <=> Adenine + S-Methyl-5-thio-D-ribose 1-phosphate (R01402, EC 2.4.2.28). Catalysed by purine-nucleoside/S-methyl-5'-thioadenosine phosphorylase / adenosine deaminase: CI807_10315, CI807_10725.
S-Methyl-5-thio-D-ribose 1-phosphate <=> S-Methyl-5-thio-D-ribulose 1-phosphate (R04420, EC 5.3.1.23). Catalysed by methylthioribose-1-phosphate isomerase: mtnA (CI807_15250).
2-Hydroxy-3-keto-5-methylthiopentenyl-1-phosphate <=> 1,2-Dihydroxy-5-(methylthio)pent-1-en-3-one. 2-Hydroxy-3-keto-5-methylthiopentenyl-1-phosphate + H2O <=> 1,2-Dihydroxy-5-(methylthio)pent-1-en-3-one + Orthophosphate (R07394, EC 3.1.3.87). Catalysed by 2-hydroxy-3-keto-5-methylthiopentenyl-1-phosphate phosphatase: CI807_12590.
1,2-Dihydroxy-5-(methylthio)pent-1-en-3-one <=> 4-Methylthio-2-oxobutanoic acid. 1,2-Dihydroxy-5-(methylthio)pent-1-en-3-one + Oxygen <=> 4-Methylthio-2-oxobutanoic acid + Formate (R07364, EC 1.13.11.54). Catalysed by 1,2-dihydroxy-3-keto-5-methylthiopentene dioxygenase: CI807_27780.
4-Methylthio-2-oxobutanoic acid <=> L-Methionine. 4-Methylthio-2-oxobutanoic acid + L-Glutamate <=> L-Methionine + 2-Oxoglutarate (R07396, EC 2.6.1.57). Catalysed by aromatic-amino-acid transaminase: CI807_27155.
trans-Anhydromevalonate 5-phosphate <=> Isopentenyl phosphate. trans-Anhydromevalonate 5-phosphate <=> Isopentenyl phosphate + CO2 (R12895, EC 4.1.1.126). Catalysed by flavin prenyltransferase: CI807_02615.
Phosphoenolpyruvate <=> Pyruvate. ATP + Pyruvate <=> ADP + Phosphoenolpyruvate (R00200, EC 2.7.1.40). Catalysed by pyruvate kinase: pyk (CI807_15995), pyk (CI807_30980).
Chorismate <=> Isochorismate (R01717, EC 5.4.4.2). Catalysed by salicylate biosynthesis isochorismate synthase: CI807_21700.
1,4-Dihydroxy-2-naphthoyl-CoA <=> 1,4-Dihydroxy-2-naphthoate. 1,4-Dihydroxy-2-naphthoyl-CoA + H2O <=> 1,4-Dihydroxy-2-naphthoate + CoA (R07262, EC 3.1.2.28). Catalysed by 1,4-dihydroxy-2-naphthoyl-CoA hydrolase: CI807_16225.
L-Lysine <=> D-Lysine (R00460, EC 5.1.1.10). Catalysed by amino-acid racemase: CI807_22715.
Delta1-Piperideine-2-carboxylate <=> L-Pipecolate. L-Pipecolate + NADP+ <=> Delta1-Piperideine-2-carboxylate + NADPH + H+ (R02203, EC 1.5.1.21). Catalysed by delta1-piperideine-2-carboxylate reductase: CI807_20290.
L-2-Aminoadipate 6-semialdehyde <=> L-2-Aminoadipate (R13037). Catalysed by L-aminoadipate-semialdehyde dehydrogenase: CI807_09455.
L-2-Aminoadipate <=> 2-Oxoadipate. L-2-Aminoadipate + 2-Oxoglutarate <=> 2-Oxoadipate + L-Glutamate (R01939, EC 2.6.1.39). Catalysed by 2-aminoadipate transaminase: CI807_00575.
2-Oxoadipate <=> (R)-2-Hydroxyglutarate. 2-Oxoadipate + Oxygen <=> (R)-2-Hydroxyglutarate + CO2 (R13011, EC 1.13.11.93). Catalysed by 2-oxoadipate dioxygenase/decarboxylase: CI807_01080, CI807_24515.
2-Phosphoglycolate <=> Glycolate. 2-Phosphoglycolate + H2O <=> Glycolate + Orthophosphate (R01334, EC 3.1.3.18). Catalysed by phosphoglycolate phosphatase: CI807_03310, CI807_06680, CI807_29770.
Hydroxypyruvate <=> D-Glycerate. D-Glycerate + NADP+ <=> Hydroxypyruvate + NADPH + H+ (R01392, EC 1.1.1.79, 1.1.1.81). Catalysed by glyoxylate/hydroxypyruvate/2-ketogluconate reductase: CI807_11700.
Uridine <=> alpha-D-Ribose 1-phosphate. Uridine + Orthophosphate <=> Uracil + alpha-D-Ribose 1-phosphate (R01876, EC 2.4.2.2). Catalysed by purine/pyrimidine-nucleoside phosphorylase: CI807_28095.
D-Ribulose 1-phosphate <=> Glycerone phosphate. D-Ribulose 1-phosphate <=> Glycerone phosphate + Glycolaldehyde (R12696, EC 4.1.2.17). Catalysed by L-fuculose-phosphate aldolase: CI807_13935.
Demethylmenaquinol <=> Menaquinol. Demethylmenaquinol + S-Adenosyl-L-methionine <=> Menaquinol + S-Adenosyl-L-homocysteine (R09736, EC 2.1.1.163). Catalysed by demethylmenaquinone methyltransferase / 2-methoxy-6-polyprenyl-1,4-benzoquinol methylase: CI807_08640.
D-Xylulose <=> D-Xylulose 5-phosphate. ATP + D-Xylulose <=> ADP + D-Xylulose 5-phosphate (R01639, EC 2.7.1.17). Catalysed by xylulokinase: xylB (CI807_20475), xylB (CI807_22155).
trans-Cinnamate <=> cis-3-(3-Carboxyethenyl)-3,5-cyclohexadiene-1,2-diol. trans-Cinnamate + Oxygen + NADH + H+ <=> cis-3-(3-Carboxyethenyl)-3,5-cyclohexadiene-1,2-diol + NAD+ (R06783, EC 1.14.12.19). Catalysed by 3-phenylpropionate/trans-cinnamate dioxygenase ferredoxin reductase component: CI807_25025.
2-(1,2-Epoxy-1,2-dihydrophenyl)acetyl-CoA <=> 2-Oxepin-2(3H)-ylideneacetyl-CoA (R09837, EC 5.3.3.18). Catalysed by 2-(1,2-epoxy-1,2-dihydrophenyl)acetyl-CoA isomerase: CI807_17530.
3-Oxo-5,6-dehydrosuberyl-CoA <=> 5-Carboxy-2-pentenoyl-CoA. 3-Oxo-5,6-dehydrosuberyl-CoA + CoA <=> 5-Carboxy-2-pentenoyl-CoA + Acetyl-CoA (R09839, EC 2.3.1.223). Catalysed by 2-(1,2-epoxy-1,2-dihydrophenyl)acetyl-CoA isomerase: CI807_17530.
5-Carboxy-2-pentenoyl-CoA <=> (3S)-3-Hydroxyadipyl-CoA. 5-Carboxy-2-pentenoyl-CoA + H2O <=> (3S)-3-Hydroxyadipyl-CoA (R06942, EC 4.2.1.17). Catalysed by enoyl-CoA hydratase: CI807_22540, CI807_27595; 3-hydroxyacyl-CoA dehydrogenase / enoyl-CoA hydratase / 3-hydroxybutyryl-CoA epimerase: CI807_29515; 3-hydroxyacyl-CoA dehydrogenase / enoyl-CoA hydratase / 3-hydroxybutyryl-CoA epimerase / enoyl-CoA isomerase: fadB.
(3S)-3-Hydroxyadipyl-CoA <=> 3-Oxoadipyl-CoA. (3S)-3-Hydroxyadipyl-CoA + NAD+ <=> 3-Oxoadipyl-CoA + NADH + H+ (R06941, EC 1.1.1.157, 1.1.1.35). Catalysed by 3-hydroxybutyryl-CoA dehydrogenase: CI807_27590; 3-hydroxyacyl-CoA dehydrogenase / enoyl-CoA hydratase / 3-hydroxybutyryl-CoA epimerase: CI807_29515; 3-hydroxyacyl-CoA dehydrogenase / enoyl-CoA hydratase / 3-hydroxybutyryl-CoA epimerase / enoyl-CoA isomerase: fadB.
3-Oxoadipyl-CoA <=> Succinyl-CoA. Succinyl-CoA + Acetyl-CoA <=> CoA + 3-Oxoadipyl-CoA (R00829, EC 2.3.1.16). Catalysed by acetyl-CoA acyltransferase: fadA, CI807_27685.
Coproporphyrin III <=> Fe-coproporphyrin III. Fe-coproporphyrin III + 2 H+ <=> Coproporphyrin III + Fe2+ (R11329, EC 4.99.1.9). Catalysed by protoporphyrin/coproporphyrin ferrochelatase: CI807_10585.
L-Galactose <=> L-Galactono-1,4-lactone. L-Galactose + NAD+ <=> L-Galactono-1,4-lactone + NADH + H+ (R07675, EC 1.1.1.122). Catalysed by D-threo-aldose 1-dehydrogenase: CI807_19745.
Oxaloacetate <=> L-Aspartate. L-Aspartate + 2-Oxoglutarate <=> Oxaloacetate + L-Glutamate (R00355, EC 2.6.1.1). Catalysed by aspartate aminotransferase: CI807_17215, CI807_21060; aspartate aminotransferase: CI807_28415.
Pyruvate <=> L-Alanine. L-Alanine + 2-Oxoglutarate <=> Pyruvate + L-Glutamate (R00258, EC 2.6.1.2). Catalysed by alanine-synthesizing transaminase: CI807_15705.
(6Z,9Z,12Z,15Z,18Z,21Z)-Tetracosahexaenoyl-CoA => (2E,6Z,9Z,12Z,15Z,18Z,21Z)-Tetracosaheptaenoyl-CoA. (6Z,9Z,12Z,15Z,18Z,21Z)-Tetracosahexaenoyl-CoA + Oxygen <=> (2E,6Z,9Z,12Z,15Z,18Z,21Z)-Tetracosaheptaenoyl-CoA + Hydrogen peroxide (R07934, EC 1.3.3.6). Catalysed by acyl-CoA oxidase: CI807_03770.
(6Z,9Z,12Z,15Z,18Z)-Tetracosapentaenoyl-CoA => (2E,6Z,9Z,12Z,15Z,18Z)-Tetracosahexaenoyl-CoA. (6Z,9Z,12Z,15Z,18Z)-Tetracosapentaenoyl-CoA + Oxygen <=> (2E,6Z,9Z,12Z,15Z,18Z)-Tetracosahexaenoyl-CoA + Hydrogen peroxide (R07950, EC 1.3.3.6). Catalysed by acyl-CoA oxidase: CI807_03770.
Sirohydrochlorin <=> Siroheme. Siroheme + 2 H+ <=> Fe2+ + Sirohydrochlorin (R02864, EC 4.99.1.4). Catalysed by uroporphyrin-III C-methyltransferase / precorrin-2 dehydrogenase / sirohydrochlorin ferrochelatase: cobA.
N-Acetyl-L-citrulline <=> L-Citrulline. N-Acetyl-L-citrulline + H2O <=> Acetate + L-Citrulline (R09107, EC 3.5.1.16). Catalysed by acetylornithine deacetylase: CI807_05025, argE.
Indoleglycerol phosphate <=> Indole. Indoleglycerol phosphate <=> Indole + D-Glyceraldehyde 3-phosphate (R02340, EC 4.2.1.20). Catalysed by tryptophan synthase alpha chain: CI807_06625; tryptophan synthase beta chain: trpB.
Acetyl phosphate <=> Acetyl-CoA. Acetyl-CoA + Orthophosphate <=> CoA + Acetyl phosphate (R00230, EC 2.3.1.8). Catalysed by phosphate acetyltransferase: CI807_10620.
Acetate <=> Acetyl-CoA. ATP + Acetate + CoA <=> AMP + Diphosphate + Acetyl-CoA (R00235, EC 6.2.1.1). Catalysed by acetyl-CoA synthetase: acs (CI807_01785), CI807_25275.
5,10-Methylenetetrahydrofolate <=> 5-Methyltetrahydrofolate. 5-Methyltetrahydrofolate + NAD+ <=> 5,10-Methylenetetrahydrofolate + NADH + H+ (R07168, EC 1.5.1.54). Catalysed by methylenetetrahydrofolate reductase (NADH): metF (CI807_04270).
2-Dehydro-3-deoxy-D-gluconate <=> 2-Dehydro-3-deoxy-6-phospho-D-gluconate. ATP + 2-Dehydro-3-deoxy-D-gluconate <=> ADP + 2-Dehydro-3-deoxy-6-phospho-D-gluconate (R01541, EC 2.7.1.45). Catalysed by 2-dehydro-3-deoxygluconokinase: CI807_24585.
D-Glyceraldehyde 3-phosphate <=> 3-Phospho-D-glycerate. D-Glyceraldehyde 3-phosphate + NADP+ + H2O <=> 3-Phospho-D-glycerate + NADPH + H+ (R01058, EC 1.2.1.9). Catalysed by glyceraldehyde-3-phosphate dehydrogenase (NADP+): CI807_25460.
5-Aminopentanal <=> 5-Aminopentanoate. 5-Aminopentanal + NAD+ + H2O <=> 5-Aminopentanoate + NADH + H+ (R12215, EC 1.2.1.19). Catalysed by aminobutyraldehyde dehydrogenase: CI807_12930, CI807_12955.
Thiamin monophosphate <=> Thiamine. Thiamin monophosphate + H2O <=> Thiamine + Orthophosphate (R02135, EC 3.1.3.100). Catalysed by ribosome biogenesis GTPase / thiamine phosphate phosphatase: CI807_09260.
L-Threonine <=> 2-Oxobutanoate. L-Threonine <=> 2-Oxobutanoate + Ammonia (R00996, EC 4.3.1.19). Catalysed by threonine dehydratase: ilvA.
7,8-Dihydroneopterin 3'-triphosphate <=> 6-Pyruvoyltetrahydropterin. 7,8-Dihydroneopterin 3'-triphosphate <=> 6-Pyruvoyltetrahydropterin + Triphosphate (R04286, EC 4.2.3.12). Catalysed by 6-pyruvoyltetrahydropterin/6-carboxytetrahydropterin synthase: queD.
Ammonia <=> L-Glutamine. ATP + L-Glutamate + Ammonia <=> ADP + Orthophosphate + L-Glutamine (R00253, EC 6.3.1.2). Catalysed by glutamine synthetase: CI807_04955, CI807_04965, glnA (CI807_08415), CI807_14430, CI807_19725, CI807_26480.
L-Aspartate 4-semialdehyde <=> L-2,4-Diaminobutanoate. L-Glutamate + L-Aspartate 4-semialdehyde <=> 2-Oxoglutarate + L-2,4-Diaminobutanoate (R06977, EC 2.6.1.76). Catalysed by diaminobutyrate-2-oxoglutarate transaminase: CI807_27995.
Propanoyl-CoA <=> Propenoyl-CoA. Electron-transferring flavoprotein + Propanoyl-CoA <=> Reduced electron-transferring flavoprotein + Propenoyl-CoA (R04432, EC 1.3.8.1). Catalysed by butyryl-CoA dehydrogenase: CI807_22545.
Propanoyl-CoA <=> Propenoyl-CoA. Propanoyl-CoA + Oxygen <=> Propenoyl-CoA + Hydrogen peroxide (R12356, EC 1.3.3.6). Catalysed by acyl-CoA oxidase: CI807_03770.
3-Oxopropanoate <=> Acetyl-CoA. 3-Oxopropanoate + CoA + NAD+ <=> Acetyl-CoA + CO2 + NADH + H+ (R00705, EC 1.2.1.18, 1.2.1.27). Catalysed by malonate-semialdehyde dehydrogenase (acetylating) / methylmalonate-semialdehyde dehydrogenase: mmsA (CI807_01010), mmsA (CI807_10095), mmsA (CI807_25240).
3-Oxopropanoate <=> Acetyl-CoA. 3-Oxopropanoate + CoA + NADP+ <=> Acetyl-CoA + CO2 + NADPH + H+ (R00706, EC 1.2.1.18). Catalysed by malonate-semialdehyde dehydrogenase (acetylating) / methylmalonate-semialdehyde dehydrogenase: mmsA.
Reduced FMN <=> FMN. Reduced FMN + NAD+ <=> FMN + NADH + H+ (R05705, EC 1.5.1.36, 1.5.1.39). Catalysed by FMN reductase [NAD(P)H]: CI807_22280; 4-hydroxyphenylacetate 3-hydroxylase, reductase component: CI807_17880.
Acetoacetate <=> (R)-3-Hydroxybutanoate. (R)-3-Hydroxybutanoate + NAD+ <=> Acetoacetate + NADH + H+ (R01361, EC 1.1.1.30). Catalysed by 3-hydroxybutyrate dehydrogenase: CI807_24565.
8-Amino-7-(carboxyamino)nonanoate <=> Dethiobiotin. 8-Amino-7-(carboxyamino)nonanoate + ATP <=> Dethiobiotin + ADP + Orthophosphate (R12934, EC 6.3.3.3). Catalysed by dethiobiotin synthetase: bioD.
CDP-4-dehydro-6-deoxy-D-glucose <=> CDP-4-dehydro-3,6-dideoxy-D-glucose. CDP-4-dehydro-3,6-dideoxy-D-glucose + NAD+ + H2O <=> CDP-4-dehydro-6-deoxy-D-glucose + NADH + H+ (R03391, EC 1.17.1.1). Catalysed by CDP-4-dehydro-6-deoxyglucose reductase, E3: CI807_05195.
CDP-4-dehydro-6-deoxy-D-glucose <=> CDP-4-dehydro-3,6-dideoxy-D-glucose. CDP-4-dehydro-3,6-dideoxy-D-glucose + NADP+ + H2O <=> CDP-4-dehydro-6-deoxy-D-glucose + NADPH + H+ (R03392, EC 1.17.1.1). Catalysed by CDP-4-dehydro-6-deoxyglucose reductase, E3: CI807_05195.
1D-myo-Inositol 3-phosphate <=> myo-Inositol. 1D-myo-Inositol 3-phosphate + H2O <=> myo-Inositol + Orthophosphate (R01187, EC 3.1.3.25). Catalysed by myo-inositol-1(or 4)-monophosphatase: CI807_00410.
L-Arginine <=> Agmatine. L-Arginine <=> Agmatine + CO2 (R00566, EC 4.1.1.19). Catalysed by arginine decarboxylase: CI807_20005; arginine decarboxylase: speA (CI807_09845).
N-Acetylputrescine <=> N4-Acetylaminobutanal. N-Acetylputrescine + H2O + Oxygen <=> N4-Acetylaminobutanal + Ammonia + Hydrogen peroxide (R04025, EC 1.4.3.4). Catalysed by monoamine oxidase: CI807_17795.
(S)-Malate <=> Pyruvate + CO2. (S)-Malate + NADP+ <=> Pyruvate + CO2 + NADPH + H+ (R00216, EC 1.1.1.40). Catalysed by malate dehydrogenase (oxaloacetate-decarboxylating)(NADP+): CI807_08725.
sn-Glycerol 3-phosphate <=> 1-Acyl-sn-glycerol 3-phosphate. sn-Glycerol 3-phosphate + Acyl-CoA <=> 1-Acyl-sn-glycerol 3-phosphate + CoA (R00851, EC 2.3.1.15). Catalysed by glycerol-3-phosphate O-acyltransferase: CI807_13145.
1-Acyl-sn-glycerol 3-phosphate <=> Phosphatidate. Phosphatidate + CoA <=> 1-Acyl-sn-glycerol 3-phosphate + Acyl-CoA (R02241, EC 2.3.1.51). Catalysed by 1-acyl-sn-glycerol-3-phosphate acyltransferase: CI807_06485, CI807_29500.
UDP-2-acetamido-2,6-dideoxy-beta-L-talose <=> UDP-N-acetyl-beta-L-fucosamine (R10676, EC 5.1.3.28). Catalysed by UDP-N-acetyl-L-fucosamine synthase: CI807_28945.
Prephenate <=> 3-(4-Hydroxyphenyl)pyruvate. Prephenate + NAD+ <=> 3-(4-Hydroxyphenyl)pyruvate + CO2 + NADH + H+ (R01728, EC 1.3.1.12). Catalysed by cyclohexadieny/prephenate dehydrogenase / 3-phosphoshikimate 1-carboxyvinyltransferase: CI807_15280.
L-Ornithine <=> D-Ornithine (R00672, EC 5.1.1.10). Catalysed by amino-acid racemase: CI807_22715.
L-Arogenate <=> L-Phenylalanine. L-Arogenate <=> L-Phenylalanine + H2O + CO2 (R00691, EC 4.2.1.51, 4.2.1.91). Catalysed by cyclohexadienyl dehydratase: CI807_14425; chorismate mutase / prephenate dehydratase: pheA.
L-Glutamate 5-semialdehyde <=> L-Glutamate. L-Glutamate 5-semialdehyde + NADP+ + H2O <=> L-Glutamate + NADPH + H+ (R13148, EC 1.2.1.88). Catalysed by RHH-type transcriptional regulator, proline utilization regulon repressor / proline dehydrogenase / delta 1-pyrroline-5-carboxylate dehydrogenase: putA.
Nitrite <=> Ammonia. Ammonia + 3 NAD+ + 2 H2O <=> Nitrite + 3 NADH + 3 H+ (R00787, EC 1.7.1.15). Catalysed by nitrite reductase (NADH) large subunit: CI807_23550; nitrite reductase (NADH) small subunit: nirD (CI807_23545).
Thiosulfate <=> Tetrathionate. 2 Thiosulfate + 2 Ferricytochrome c <=> Tetrathionate + 2 Ferrocytochrome c (R00029, EC 1.8.2.2). Catalysed by thiosulfate dehydrogenase: CI807_00580.
GDP-4-dehydro-6-deoxy-D-mannose <=> GDP-L-fucose. GDP-L-fucose + NADP+ <=> GDP-4-dehydro-6-deoxy-D-mannose + NADPH + H+ (R05692, EC 1.1.1.271). Catalysed by GDP-L-fucose synthase: CI807_15340.
Hexadecanoic acid <=> Palmitoyl-CoA. ATP + Hexadecanoic acid + CoA <=> AMP + Palmitoyl-CoA + Diphosphate (R01280, EC 6.2.1.3). Catalysed by long-chain-fatty-acid---CoA ligase: CI807_16220, CI807_24035, CI807_30425, CI807_30430.
Ubiquinone + NADH + H+ => Ubiquinol + NAD+. Ubiquinone + NADH + H+ + 4 H+ <=> Ubiquinol + NAD+ + 4 H+ (R11945, EC 7.1.1.2). Catalysed by NADH-quinone oxidoreductase subunit A: CI807_18155; NADH-quinone oxidoreductase subunit B: CI807_18150; NADH-quinone oxidoreductase subunit E: CI807_18140; NADH-quinone oxidoreductase subunit F: CI807_18135; NADH-quinone oxidoreductase subunit G: CI807_18130; NADH-quinone oxidoreductase subunit H: CI807_18125; NADH-quinone oxidoreductase subunit I: CI807_18120; NADH-quinone oxidoreductase subunit J: CI807_18115; NADH-quinone oxidoreductase subunit K: CI807_18110; NADH-quinone oxidoreductase subunit L: CI807_18105; NADH-quinone oxidoreductase subunit M: CI807_18100; NADH-quinone oxidoreductase subunit N: CI807_18095; NADH-quinone oxidoreductase subunit C/D: CI807_18145.
D-Ribose 5-phosphate <=> 5-Phospho-alpha-D-ribose 1-diphosphate. ATP + D-Ribose 5-phosphate <=> AMP + 5-Phospho-alpha-D-ribose 1-diphosphate (R01049, EC 2.7.6.1). Catalysed by ribose-phosphate pyrophosphokinase: CI807_10465.
Anthranilate <=> Catechol. Anthranilate + Oxygen + NADH + H+ <=> Catechol + Ammonia + CO2 + NAD+ (R00823, EC 1.14.12.1). Catalysed by anthranilate 1,2-dioxygenase (deaminating, decarboxylating) large subunit: antA (CI807_00970); anthranilate 1,2-dioxygenase (deaminating, decarboxylating) small subunit: antB (CI807_00975).
Anthranilate <=> Catechol. Anthranilate + Oxygen + NADPH + H+ <=> Catechol + Ammonia + CO2 + NADP+ (R00825, EC 1.14.12.1). Catalysed by anthranilate 1,2-dioxygenase (deaminating, decarboxylating) large subunit: antA; anthranilate 1,2-dioxygenase (deaminating, decarboxylating) small subunit: antB.
2-Oxoadipate <=> Glutaryl-CoA. 2-Oxoadipate + CoA + NAD+ <=> Glutaryl-CoA + CO2 + NADH + H+ (R01933, EC 1.2.1.-). Catalysed by dihydrolipoyl dehydrogenase: lpdA; 2-oxoglutarate dehydrogenase E2 component (dihydrolipoamide succinyltransferase): CI807_16105.
3-Dehydroshikimate <=> 3,4-Dihydroxybenzoate. 3-Dehydroshikimate <=> 3,4-Dihydroxybenzoate + H2O (R01627, EC 4.2.1.118). Catalysed by 3-dehydroshikimate dehydratase: CI807_02255.
Malonyl-[acyl-carrier protein] + Hexadecanoyl-[acp] <=> 3-Oxostearoyl-[acp]. Hexadecanoyl-[acp] + Malonyl-[acyl-carrier protein] <=> 3-Oxostearoyl-[acp] + Acyl-carrier protein + CO2 (R07762, EC 2.3.1.179, 2.3.1.41). Catalysed by 3-oxoacyl-[acyl-carrier-protein] synthase I: CI807_08820, CI807_16180; 3-oxoacyl-[acyl-carrier-protein] synthase II: CI807_08805, fabF.
3-Oxostearoyl-[acp] <=> (3R)-3-Hydroxyoctadecanoyl-[acyl-carrier protein]. 3-Oxostearoyl-[acp] + NADPH + H+ <=> (3R)-3-Hydroxyoctadecanoyl-[acyl-carrier protein] + NADP+ (R07763, EC 1.1.1.100). Catalysed by 3-oxoacyl-[acyl-carrier protein] reductase: CI807_07755, CI807_08810, CI807_09985, CI807_12280, CI807_12285, CI807_16985, CI807_18720, CI807_24050, CI807_25610, CI807_26440, CI807_29440, fabG.
(3R)-3-Hydroxyoctadecanoyl-[acyl-carrier protein] <=> (2E)-Octadecenoyl-[acp]. (3R)-3-Hydroxyoctadecanoyl-[acyl-carrier protein] <=> (2E)-Octadecenoyl-[acp] + H2O (R07764, EC 2.3.1.-, 4.2.1.-). Catalysed by 3-hydroxyacyl-[acyl-carrier-protein] dehydratase: fabZ.
Retinol <=> Retinal. Retinol + NAD+ <=> Retinal + NADH + H+ (R02124, EC 1.1.1.1). Catalysed by S-(hydroxymethyl)glutathione dehydrogenase / alcohol dehydrogenase: CI807_13345.
CoA <=> Acyl-carrier protein. CoA + Apo-[acyl-carrier protein] <=> Adenosine 3',5'-bisphosphate + Acyl-carrier protein (R01625, EC 2.7.8.7). Catalysed by enterobactin synthetase component D / holo-[acyl-carrier protein] synthase: CI807_29820.
Acyl-carrier protein <=> Pantetheine 4'-phosphate. Acyl-carrier protein + H2O <=> Pantetheine 4'-phosphate + Apo-[acyl-carrier protein] (R01623, EC 3.1.4.14). Catalysed by acyl carrier protein phosphodiesterase: CI807_13825.
Pantetheine 4'-phosphate <=> Dephospho-CoA. Dephospho-CoA + H2O <=> Pantetheine 4'-phosphate + AMP (R03036, EC 3.6.1.9). Catalysed by nucleoside triphosphate diphosphatase: CI807_28625.
Acetoacetyl-CoA <=> Acetoacetate. Succinyl-CoA + Acetoacetate <=> Succinate + Acetoacetyl-CoA (R00410, EC 2.8.3.5). Catalysed by 3-oxoacid CoA-transferase subunit A: CI807_26535; 3-oxoacid CoA-transferase subunit B: CI807_26540.
Acetoacetyl-CoA <=> Acetoacetate. ATP + Acetoacetate + CoA <=> AMP + Diphosphate + Acetoacetyl-CoA (R01357, EC 6.2.1.16). Catalysed by acetoacetyl-CoA synthetase: CI807_24570.
Acetoacetyl-CoA <=> (S)-3-Hydroxybutanoyl-CoA. (S)-3-Hydroxybutanoyl-CoA + NADP+ <=> Acetoacetyl-CoA + NADPH + H+ (R01976, EC 1.1.1.157). Catalysed by 3-hydroxybutyryl-CoA dehydrogenase: CI807_27590.
(S)-3-Hydroxybutanoyl-CoA <=> (R)-3-Hydroxybutanoyl-CoA (R03276, EC 5.1.2.3). Catalysed by 3-hydroxyacyl-CoA dehydrogenase / enoyl-CoA hydratase / 3-hydroxybutyryl-CoA epimerase: CI807_29515; 3-hydroxyacyl-CoA dehydrogenase / enoyl-CoA hydratase / 3-hydroxybutyryl-CoA epimerase / enoyl-CoA isomerase: fadB.
(R)-3-Hydroxybutanoyl-CoA <=> Poly-beta-hydroxybutyrate. n (R)-3-Hydroxybutanoyl-CoA <=> Poly-beta-hydroxybutyrate + n CoA (R04254, EC 2.3.1.304). Catalysed by poly[(R)-3-hydroxyalkanoate] polymerase subunit PhaC: CI807_08665, CI807_08680.
Crotonoyl-CoA <=> Butanoyl-CoA. Butanoyl-CoA + NAD+ <=> Crotonoyl-CoA + NADH + H+ (R01171, EC 1.3.1.44). Catalysed by enoyl-[acyl-carrier protein] reductase / trans-2-enoyl-CoA reductase (NAD+): CI807_15150.
3-Oxopropanoate <=> beta-Alanine. L-Alanine + 3-Oxopropanoate <=> Pyruvate + beta-Alanine (R00907, EC 2.6.1.18). Catalysed by beta-alanine--pyruvate transaminase: CI807_10090.
3-Oxopropanoate <=> beta-Alanine. beta-Alanine + 2-Oxoglutarate <=> 3-Oxopropanoate + L-Glutamate (R00908, EC 2.6.1.19). Catalysed by 4-aminobutyrate aminotransferase / (S)-3-amino-2-methylpropionate transaminase / 5-aminovalerate transaminase: CI807_12595, gabT.
Propanoyl-CoA <=> Propanoyl phosphate. Propanoyl-CoA + Orthophosphate <=> Propanoyl phosphate + CoA (R00921, EC 2.3.1.8). Catalysed by phosphate acetyltransferase: CI807_10620.
Propanoyl-CoA <=> 2-Methylacetoacetyl-CoA. Propanoyl-CoA + Acetyl-CoA <=> CoA + 2-Methylacetoacetyl-CoA (R00927, EC 2.3.1.16). Catalysed by acetyl-CoA acyltransferase: fadA, CI807_27685.
Propanoyl-CoA <=> Enzyme N6-(S-propyldihydrolipoyl)lysine. Propanoyl-CoA + Enzyme N6-(dihydrolipoyl)lysine <=> CoA + Enzyme N6-(S-propyldihydrolipoyl)lysine (R10998, EC 2.3.1.168). Catalysed by 2-oxoisovalerate dehydrogenase E2 component (dihydrolipoyl transacylase): CI807_26655.
2,5-Dichloro-4-oxohex-2-enedioate <=> 2,5-Dichloro-carboxymethylenebut-2-en-4-olide. 2,5-Dichloro-carboxymethylenebut-2-en-4-olide + H2O <=> 2,5-Dichloro-4-oxohex-2-enedioate (R06835, EC 3.1.1.45). Catalysed by carboxymethylenebutenolidase: CI807_12035, CI807_23730.
Fumarate <=> L-Aspartate. L-Aspartate <=> Fumarate + Ammonia (R00490, EC 4.3.1.1). Catalysed by aspartate ammonia-lyase: aspA (CI807_06015).
L-Glutamate <=> L-Glutamine. L-Glutamine + H2O <=> L-Glutamate + Ammonia (R00256, EC 3.5.1.2, 3.5.1.38, 6.3.5.5). Catalysed by glutaminase: CI807_24410; carbamoyl-phosphate synthase large subunit: carB; carbamoyl-phosphate synthase small subunit: CI807_01905; glutamin-(asparagin-)ase: CI807_26910.
2-Oxoglutaramate <=> 2-Oxoglutarate. 2-Oxoglutaramate + H2O <=> 2-Oxoglutarate + Ammonia (R00269, EC 3.5.1.3). Catalysed by omega-amidase: CI807_00305.
L-Glutamate <=> D-Glutamate (R00260, EC 5.1.1.3). Catalysed by glutamate racemase: CI807_10510.
2-Oxoglutarate <=> L-Glutamate. 2 L-Glutamate + NADP+ <=> L-Glutamine + 2-Oxoglutarate + NADPH + H+ (R00114, EC 1.4.1.13). Catalysed by glutamate synthase (NADPH) large chain: CI807_08775; glutamate synthase (NADPH) small chain: CI807_08780.
L-Glutamate <=> (S)-1-Pyrroline-5-carboxylate. (S)-1-Pyrroline-5-carboxylate + NAD+ + 2 H2O <=> L-Glutamate + NADH + H+ (R00707, EC 1.2.1.88). Catalysed by RHH-type transcriptional regulator, proline utilization regulon repressor / proline dehydrogenase / delta 1-pyrroline-5-carboxylate dehydrogenase: putA.
2-Oxoglutarate <=> L-Glutamate. L-Glutamate + NAD+ + H2O <=> 2-Oxoglutarate + Ammonia + NADH + H+ (R00243, EC 1.4.1.2). Catalysed by glutamate dehydrogenase: CI807_23930.
Glyoxylate <=> 2-Hydroxy-3-oxopropanoate. 2 Glyoxylate <=> 2-Hydroxy-3-oxopropanoate + CO2 (R00013, EC 4.1.1.47). Catalysed by tartronate-semialdehyde synthase: gcl (CI807_16015).
Glyoxylate <=> Glycolate. Glycolate + NADP+ <=> Glyoxylate + NADPH + H+ (R00465, EC 1.1.1.79). Catalysed by glyoxylate/hydroxypyruvate/2-ketogluconate reductase: CI807_11700.
(4R)-4-Hydroxy-2-oxoglutarate <=> L-erythro-4-Hydroxyglutamate. L-erythro-4-Hydroxyglutamate + 2-Oxoglutarate <=> (4R)-4-Hydroxy-2-oxoglutarate + L-Glutamate (R05052, EC 2.6.1.1). Catalysed by aspartate aminotransferase: CI807_17215, CI807_21060; aspartate aminotransferase: CI807_28415.
L-erythro-4-Hydroxyglutamate <=> L-1-Pyrroline-3-hydroxy-5-carboxylate. L-1-Pyrroline-3-hydroxy-5-carboxylate + NAD+ + 2 H2O <=> L-erythro-4-Hydroxyglutamate + NADH + H+ (R04444, EC 1.2.1.88). Catalysed by RHH-type transcriptional regulator, proline utilization regulon repressor / proline dehydrogenase / delta 1-pyrroline-5-carboxylate dehydrogenase: putA.
L-erythro-4-Hydroxyglutamate <=> L-1-Pyrroline-3-hydroxy-5-carboxylate. L-1-Pyrroline-3-hydroxy-5-carboxylate + NADP+ + 2 H2O <=> L-erythro-4-Hydroxyglutamate + NADPH + H+ (R04445, EC 1.2.1.88). Catalysed by RHH-type transcriptional regulator, proline utilization regulon repressor / proline dehydrogenase / delta 1-pyrroline-5-carboxylate dehydrogenase: putA.
L-erythro-4-Hydroxyglutamate <=> L-4-Hydroxyglutamate semialdehyde. L-erythro-4-Hydroxyglutamate + NADH + H+ <=> L-4-Hydroxyglutamate semialdehyde + NAD+ + H2O (R05051, EC 1.2.1.88). Catalysed by RHH-type transcriptional regulator, proline utilization regulon repressor / proline dehydrogenase / delta 1-pyrroline-5-carboxylate dehydrogenase: putA.
Glycolaldehyde <=> Glycolate. Glycolaldehyde + NAD+ + H2O <=> Glycolate + NADH + H+ (R01333, EC 1.2.1.21). Catalysed by lactaldehyde dehydrogenase / glycolaldehyde dehydrogenase: CI807_20765, CI807_20965.
Pyridoxine <=> Pyridoxine phosphate. ATP + Pyridoxine <=> ADP + Pyridoxine phosphate (R01909, EC 2.7.1.35). Catalysed by pyridoxine kinase: CI807_06135.
Hydroxypyruvate <=> 2-Hydroxy-3-oxopropanoate (R01394, EC 5.3.1.22). Catalysed by hydroxypyruvate isomerase: hyi (CI807_16010), CI807_25055.
Glycine <=> L-Threonine. L-Threonine <=> Glycine + Acetaldehyde (R00751, EC 4.1.2.48). Catalysed by threonine aldolase: CI807_03925, CI807_10920, CI807_29950.
Ammonia <=> Carbamoyl phosphate. ATP + Ammonia + HCO3- <=> ADP + Carbamoyl phosphate + H2O (R00150, EC 2.7.2.2). Catalysed by carbamate kinase: arcC (CI807_30690).
alpha-Aminopropiononitrile <=> Alanine. alpha-Aminopropiononitrile + 2 H2O <=> Alanine + Ammonia (R03542, EC 3.5.5.1). Catalysed by nitrilase: CI807_20310.
gamma-Amino-gamma-cyanobutanoate <=> Glutamate. gamma-Amino-gamma-cyanobutanoate + 2 H2O <=> Glutamate + Ammonia (R01887, EC 3.5.5.1). Catalysed by nitrilase: CI807_20310.
L-Aspartate <=> D-Aspartate (R00491, EC 5.1.1.13). Catalysed by aspartate racemase: CI807_27270.
Oxaloacetate <=> Pyruvate. Oxaloacetate <=> Pyruvate + CO2 (R00217, EC 4.1.1.112). Catalysed by oxaloacetate decarboxylase: CI807_22275.
Pyruvate <=> (S)-Lactate. (S)-Lactate + 2 Ferricytochrome c <=> Pyruvate + 2 Ferrocytochrome c + 2 H+ (R00196, EC 1.1.2.3). Catalysed by L-lactate dehydrogenase (cytochrome): lldD (CI807_19315), lldD (CI807_27580).
Acetate <=> Acetyl adenylate. ATP + Acetate <=> Diphosphate + Acetyl adenylate (R00316, EC 6.2.1.1). Catalysed by acetyl-CoA synthetase: acs, CI807_25275.
Acetyl adenylate <=> Acetyl-CoA. Acetyl adenylate + CoA <=> AMP + Acetyl-CoA (R00236, EC 6.2.1.1). Catalysed by acetyl-CoA synthetase: acs, CI807_25275.
Acetaldehyde <=> Phosphonoacetaldehyde. Phosphonoacetaldehyde + H2O <=> Acetaldehyde + Orthophosphate (R00747, EC 3.11.1.1). Catalysed by phosphonoacetaldehyde hydrolase: CI807_25910.
Methylphosphonate <=> alpha-D-Ribose 1-methylphosphonate 5-triphosphate. ATP + Methylphosphonate <=> alpha-D-Ribose 1-methylphosphonate 5-triphosphate + Adenine (R10185, EC 2.7.8.37). Catalysed by alpha-D-ribose 1-methylphosphonate 5-triphosphate synthase subunit PhnL: phnL (CI807_15930); alpha-D-ribose 1-methylphosphonate 5-triphosphate synthase subunit PhnI: CI807_15915; alpha-D-ribose 1-methylphosphonate 5-triphosphate synthase subunit PhnH: CI807_15910; alpha-D-ribose 1-methylphosphonate 5-triphosphate synthase subunit PhnG: phnG (CI807_15905).
alpha-D-Ribose 1-methylphosphonate 5-triphosphate <=> alpha-D-Ribose 1-methylphosphonate 5-phosphate. alpha-D-Ribose 1-methylphosphonate 5-triphosphate + H2O <=> alpha-D-Ribose 1-methylphosphonate 5-phosphate + Diphosphate (R10186, EC 3.6.1.63). Catalysed by alpha-D-ribose 1-methylphosphonate 5-triphosphate diphosphatase: CI807_15935.
alpha-D-Ribose 1-methylphosphonate 5-phosphate <=> alpha-D-Ribose 1,2-cyclic phosphate 5-phosphate. alpha-D-Ribose 1-methylphosphonate 5-phosphate + S-Adenosyl-L-methionine + Reduced acceptor <=> alpha-D-Ribose 1,2-cyclic phosphate 5-phosphate + Methane + L-Methionine + 5'-Deoxyadenosine + Acceptor (R10204, EC 4.7.1.1). Catalysed by alpha-D-ribose 1-methylphosphonate 5-phosphate C-P lyase: CI807_15920.
alpha-D-Ribose 1,2-cyclic phosphate 5-phosphate <=> D-Ribose 1,5-bisphosphate. alpha-D-Ribose 1,2-cyclic phosphate 5-phosphate + H2O <=> D-Ribose 1,5-bisphosphate (R10205, EC 3.1.4.55). Catalysed by phosphoribosyl 1,2-cyclic phosphate phosphodiesterase: CI807_15945.
D-Ribose 1,5-bisphosphate <=> 5-Phospho-alpha-D-ribose 1-diphosphate. D-Ribose 1,5-bisphosphate + ATP <=> 5-Phospho-alpha-D-ribose 1-diphosphate + ADP (R06836, EC 2.7.4.23). Catalysed by ribose 1,5-bisphosphokinase: CI807_15940.
Methylglyoxal <=> Pyruvate. Methylglyoxal + NAD+ + H2O <=> Pyruvate + NADH + H+ (R00203, EC 1.2.1.22). Catalysed by lactaldehyde dehydrogenase / glycolaldehyde dehydrogenase: CI807_20765, CI807_20965.
Pyruvate <=> Acetyl-CoA. Pyruvate + CoA + NAD+ <=> Acetyl-CoA + CO2 + NADH + H+ (R00209, EC 1.2.1.104). Catalysed by pyruvate dehydrogenase E1 component: aceE (CI807_09000), CI807_20695, aceE (CI807_25950); dihydrolipoyl dehydrogenase: lpdA; pyruvate dehydrogenase E2 component (dihydrolipoyllysine-residue acetyltransferase): aceF (CI807_08995).
Pyruvate <=> (R)-Lactate. (R)-Lactate + NAD+ <=> Pyruvate + NADH + H+ (R00704, EC 1.1.1.28). Catalysed by D-lactate dehydrogenase: CI807_18355.
Pyruvate <=> L-Cysteine. L-Cysteine + H2O <=> Hydrogen sulfide + Pyruvate + Ammonia (R00782, EC 4.4.1.1, 4.4.1.13). Catalysed by cystathionine gamma-lyase: CI807_23470; cysteine-S-conjugate beta-lyase: CI807_19145, metC; cysteine-S-conjugate beta-lyase: CI807_21025.
